One subsystem of AGORA2 Bacillus cereus BAG1X2 1, a genome-scale metabolic model of Bacillus cereus BAG1X2 1, version 2.01: 4 reactions and 4 genes.

- ATP + Dimethylallyl diphosphate + proton <-> Isopentenyladenosine-5-triphosphate + Diphosphate in the cytosol. 2-Isopentenyl-diphosphate:ATP delta2-isopentenyltransferase, encoded by ICI_RS26810 or WP_016079503.1.
- O-Acetyl-L-serine + trans-Zeatin <-> Acetate + proton + Lupinate in the cytosol. O-Acetyl-L-serine acetate-lyase (adding N6-substituted adenine), encoded by WP_016080050.1.
- ADP + Dimethylallyl diphosphate + proton <-> Isopnetenyladenosine-5-diphosphate + Diphosphate in the cytosol. 2-Isopentenyl-diphosphate:ADP delta2-isopentenyltransferase, encoded by WP_016079503.1 or ICI_RS26810.
- 2-[(2R,5Z)-2-Carboxy-4-methylthiazol-5(2H)-ylidene]ethyl phosphate <-> 4-Methyl-5-[2-(phosphonooxy)ethyl]-1,3-thiazole-2-carboxylate in the cytosol. Thiazole tautomerase (TenI), encoded by 1053173.3.597_3.peg.

Subsystem: Zeatin biosynthesis